# Cardiolipin Biosynthesis CL(i-12:0/i-13:0/i-18:0/18:2(9Z,11Z)) (SMP0051602, PW052510)

Organism: Homo sapiens
Category: Disease

## Steps
1. NADH + Dihydroxyacetone phosphate + Hydrogen Ion => NAD + Glycerol 3-phosphate; catalyst: Glycerol-3-phosphate dehydrogenase [NAD(+)], cytoplasmic (GPD1)
2. Isododecanoyl-CoA + Glycerol 3-phosphate => Coenzyme A + LPA(i-12:0/0:0); catalyst: Glycerol-3-phosphate acyltransferase 1, mitochondrial (GPAM)
3. LPA(i-12:0/0:0) + Isotridecanoyl-CoA => PA(i-12:0/i-13:0) + Coenzyme A; catalyst: 1-acyl-sn-glycerol-3-phosphate acyltransferase epsilon (AGPAT5)
4. PA(i-12:0/i-13:0) + Cytidine triphosphate => Pyrophosphate + CDP-DG(i-12:0/i-13:0); catalyst: Phosphatidate cytidylyltransferase 2 (CDS2); EC 2.7.7.41
5. CDP-DG(i-12:0/i-13:0) + Glycerol 3-phosphate => Cytidine monophosphate + PGP(i-12:0/i-13:0); catalyst: CDP-diacylglycerol--glycerol-3-phosphate 3-phosphatidyltransferase, mitochondrial (PGS1); EC 2.7.8.5
6. Water + PGP(i-12:0/i-13:0) => PG(i-12:0/i-13:0) + Phosphate; catalyst: Phosphatidylglycerophosphatase and protein-tyrosine phosphatase 1 (PTPMT1)
7. PG(i-12:0/i-13:0) + CDP-DG(i-18:0/18:2(9Z,11Z)) => Cytidine monophosphate + CL(i-12:0/i-13:0/i-18:0/18:2(9Z,11Z)); catalyst: Cardiolipin synthase (CRLS1)

## Linked pathways
Glycolysis via Dihydroxyacetone phosphate

## Proteins
Phosphatidate cytidylyltransferase 2 (CDS2, O95674); Cardiolipin synthase (CRLS1, Q9UJA2); CDP-diacylglycerol--glycerol-3-phosphate 3-phosphatidyltransferase, mitochondrial (PGS1, Q32NB8); Glycerol-3-phosphate acyltransferase 1, mitochondrial (GPAM, Q9HCL2); Glycerol-3-phosphate dehydrogenase [NAD(+)], cytoplasmic (GPD1, P21695); Phosphatidylglycerophosphatase and protein-tyrosine phosphatase 1 (PTPMT1, Q8WUK0); 1-acyl-sn-glycerol-3-phosphate acyltransferase epsilon (AGPAT5, Q9NUQ2)

## Metabolites
CDP-DG(i-12:0/i-13:0); CDP-DG(i-18:0/18:2(9Z,11Z)); CL(i-12:0/i-13:0/i-18:0/18:2(9Z,11Z)); Coenzyme A; Cytidine monophosphate; Cytidine triphosphate; Dihydroxyacetone phosphate; Glycerol 3-phosphate; Hydrogen Ion; Isododecanoyl-CoA; Isotridecanoyl-CoA; LPA(i-12:0/0:0); NAD; NADH; PA(i-12:0/i-13:0); PG(i-12:0/i-13:0); PGP(i-12:0/i-13:0); Phosphate; Pyrophosphate; Water

## Summary
Cardiolipin (CL) is an important component of the inner mitochondrial membrane where it constitutes about 20% of the total lipid composition. It is essential for the optimal function of numerous enzymes that are involved in mitochondrial energy metabolism. (Wikipedia) Cardiolipin biosynthesis occurs mainly in the mitochondria, but there also exists an alternative synthesis route for CDP-diacylglycerol that takes place in the endoplasmic reticulum. This second route may supplement this pathway. All membrane-localized enzymes are coloured dark green in the image. First, dihydroxyacetone phosphate (or glycerone phosphate) from glycolysis is used by the cytosolic enzyme glycerol-3-phosphate dehydrogenase [NAD(+)] to synthesize sn-glycerol 3-phosphate. Second, the mitochondrial outer membrane enzyme glycerol-3-phosphate acyltransferase esterifies an acyl-group to the sn-1 position of sn-glycerol 3-phosphate to form 1-acyl-sn-glycerol 3-phosphate (lysophosphatidic acid or LPA). Third, the enzyme 1-acyl-sn-glycerol-3-phosphate acyltransferase converts LPA into phosphatidic acid (PA or 1,2-diacyl-sn-glycerol 3-phosphate) by esterifying an acyl-group to the sn-2 position of the glycerol backbone. PA is then transferred to the inner mitochondrial membrane to continue cardiolipin synthesis. Fourth, magnesium-dependent phosphatidate cytidylyltransferase catalyzes the conversion of PA into CDP-diacylglycerol. Fifth, CDP-diacylglycerol--glycerol-3-phosphate 3-phosphatidyltransferase synthesizes phosphatidylglycerophosphate (PGP). Sixth, phosphatidylglycerophosphatase and protein-tyrosine phosphatase dephosphorylates PGP to form phosphatidylglycerol (PG). Last, cardiolipin synthase catalyzes the synthesis of cardiolipin by transferring a phosphatidyl group from a second CDP-diacylglycerol to PG. It requires a divalent metal cation cofactor. Newly synthesized cardiolipins undergo remodeling, a process carried out by the enzyme tafazzin. A mutated tafazzin gene disrupts this post-synthetic remodeling and causes Barth syndrome (BTHS), an X-linked human disease (PMID: 16973164). BTHS patients seem to lack acyl specificity and consequently, many potential cardiolipin species can exist (PMID: 16226238).

## References
PMID 16678169, PMID 21173190, PMID 22409430, PMID 18238778, PMID 16460752, PMID 24549054, PMID 7772607, PMID 14702039, PMID 17974005